One subsystem of AGORA2 Enterococcus faecalis ERV103, a genome-scale metabolic model of Enterococcus faecalis ERV103, version 2.01: 8 reactions and 9 genes.

reaction | equation | compartment | EC | gene rule | PMID
Argininosuccinate Lyase | N(omega)-(L-Arginino)succinate <=> L-arginine + Fumarate | cytosol | 4.3.2.1 | 1134785.3.267_25.peg | -
N-Acetyl-L-Aspartate Amidohydrolase | N-acetyl-L-aspartate(2-) + Water => Acetate + L-aspartate | cytosol | 3.5.1.15 | HMPREF1328_RS10575 | -
L-aspartate 4-carboxy-lyase (L-alanine-forming) | L-aspartate + proton <=> L-alanine + Carbon dioxide | cytosol | 4.1.1.12 | 1134785.3.2887.peg | -
Alanine glyoxylate aminotransferase (irreversible) | L-alanine + glyoxylate => Glycine + Pyruvate | cytosol | 2.6.1.44 | HMPREF1328_RS12280 and HMPREF1328_RS12280 | -
Alanine Racemase | L-alanine <=> D-alanine | cytosol | 5.1.1.1 | 1134785.3.380.peg | -
D-alanine--D-alanine ligase (EC 6.3.2.4) | 2 D-alanine + ATP => ADP + D-Alanyl-D-alanine + proton + hydrogenphosphate | cytosol | 6.3.2.4 | - | -
Aspartate Transaminase | 2-Oxoglutarate + L-aspartate <=> L-glutamate + Oxaloacetate | cytosol | 2.6.1.1 | 1134785.3.257.peg or 1134785.3.312.peg or 1134785.3.4.peg | -
L-Asparagine Amidohydrolase / Cyanoamino Acid Metabolism / Nitrogen Metabolism Ec:3.5.1.1 Ec:3.5.1.38 | L-asparagine + Water => L-aspartate + Ammonium | cytosol | 3.5.1.38 | 1134785.3.2320_15.peg | -

Genes: HMPREF1328_RS12280, 1134785.3.380.peg, 1134785.3.267_25.peg, 1134785.3.2887.peg, 1134785.3.257.peg, 1134785.3.312.peg, 1134785.3.4.peg, HMPREF1328_RS10575, 1134785.3.2320_15.peg

Subsystem: Alanine and aspartate metabolism